One subsystem of SRR9222194.asm1 (Gibbons-Lab/2021_microbiome_course_data), a genome-scale metabolic model of an organism or community that the file does not name: 3 reactions and 2 genes.
The model file names no subsystems; reactions are grouped by the subsystem or pathway that their identifiers have in BiGG, VMH, KEGG or MetaCyc, so a group may be only a fragment of its pathway.

- Pyridoxamine + Pyruvate <=> L-Alanine + Pyridoxal in the cytosol. Pyridoxamine-pyruvic transaminase, no gene assigned.
- H+ + Nicotinamide adenine dinucleotide phosphate - reduced + Pyridoxal => Nicotinamide adenine dinucleotide phosphate + Pyridoxine in the cytosol. Pyridoxine:NADP+ 4-oxidoreductase (EC 1.1.1.65), encoded by k141_795_338.
- O2 + Pyridoxine => Hydrogen peroxide + Pyridoxal in the cytosol. Pyridoxine oxidase (EC 1.1.3.12, 1.4.3.5), encoded by k141_552_112.

Subsystem: Vitamin B6 metabolism